One subsystem of iOpol (iAMB-RWTH-Aachen/Opol-GSMM), a genome-scale metabolic model of an organism or community that the file does not name: 5 reactions and 5 genes.
The model file names no subsystems; reactions are grouped by the subsystem or pathway that their identifiers have in BiGG, VMH, KEGG or MetaCyc, so a group may be only a fragment of its pathway.

reaction | equation | compartment | EC | gene rule | PMID
nitrilase | 2 H2O + Indole-3-acetonitrile -> Ammonium + Indole-3-acetate | cytosol | 3.5.5.1 | OGAPODRAFT_96493 or OGAPODRAFT_75262 | -
urea carboxylase | ATP + Bicarbonate + Urea <-> ADP + H+ + Phosphate + Allophanate | cytosol | 6.3.4.6 | OGAPODRAFT_98553 | -
allophanate hydrolase | H2O + 3 H+ + Allophanate -> 2 CO2 + 2 Ammonium | cytosol | 3.5.1.54 | OGAPODRAFT_98553 | -
formamidase | H2O + Formamide -> Ammonium + Formate | cytosol | 3.5.1.49 | OGAPODRAFT_14111 or OGAPODRAFT_17474 | - Closed in the default model.
Nitrate reductase | H2O + NAD+ + Nitrite -> H+ + NADH + Nitrate | cytosol | 1.7.1.1 | - | - Closed in the default model.

Subsystem: Nitrogen metabolism